One subsystem of Andres (Talon-Jost/SynCom), a genome-scale metabolic model of an organism or community that the file does not name: 19 reactions and 10 genes.

1. (S)-malate:NAD+ oxidoreductase, EC 1.1.1.37
   NAD + L-Malate <-> H+ + NADH + Oxaloacetate  (cytosol)

2. 2-phospho-D-glycerate hydro-lyase (phosphoenolpyruvate-forming), EC 4.2.1.11
   2-Phospho-D-glycerate <-> H2O + Phosphoenolpyruvate  (cytosol)
   Genes: gnl_DSMZ_unitig_0_quiver_consensus_1349908_1351194

3. D-Fructose-1,6-bisphosphate 1-phosphohydrolase, EC 3.1.3.11
   H2O + D-fructose-1,6-bisphosphate -> Phosphate + D-fructose-6-phosphate  (cytosol)
   Genes: gnl_DSMZ_unitig_0_quiver_consensus_471083_472090

4. D-glucose-6-phosphate aldose-ketose-isomerase, EC 5.3.1.9
   D-glucose-6-phosphate <-> D-fructose-6-phosphate  (cytosol)
   Genes: gnl_DSMZ_unitig_0_quiver_consensus_6033052_6034668

5. beta-D-Glucose 6-phosphate ketol-isomerase, EC 5.3.1.9
   beta-D-Glucose 6-phosphate <-> D-fructose-6-phosphate  (cytosol)
   Genes: gnl_DSMZ_unitig_0_quiver_consensus_6033052_6034668

6. D-fructose-1,6-bisphosphate D-glyceraldehyde-3-phosphate-lyase (glycerone-phosphate-forming), EC 4.1.2.13, 4.1.2.7
   D-fructose-1,6-bisphosphate <-> Glycerone-phosphate + Glyceraldehyde3-phosphate  (cytosol)
   Genes: gnl_DSMZ_unitig_0_quiver_consensus_6549105_6548059

7. D-glyceraldehyde-3-phosphate aldose-ketose-isomerase, EC 5.3.1.1
   Glyceraldehyde3-phosphate <-> Glycerone-phosphate  (cytosol)
   Genes: gnl_DSMZ_unitig_0_quiver_consensus_938659_939411

8. Sedoheptulose 1,7-bisphosphate D-glyceraldehyde-3-phosphate-lyase, EC 4.1.2.13, 4.1.2.7
   Sedoheptulose 1,7-bisphosphate <-> Glycerone-phosphate + D-Erythrose4-phosphate  (cytosol)
   Genes: gnl_DSMZ_unitig_0_quiver_consensus_6549105_6548059

9. D-Fructose 1-phosphate D-glyceraldehyde-3-phosphate-lyase, EC 4.1.2.13, 4.1.2.7
   D-fructose-1-phosphate <-> Glycerone-phosphate + D-Glyceraldehyde  (cytosol)
   Genes: gnl_DSMZ_unitig_0_quiver_consensus_6549105_6548059

10. beta-D-fructose-1,6-bisphosphate D-glyceraldehyde-3-phosphate-lyase (glycerone-phosphate-forming), EC 4.1.2.13, 4.1.2.7
   1,6-di-O-phosphonato-beta-D-fructofuranose <-> Glycerone-phosphate + Glyceraldehyde3-phosphate  (cytosol)
   Genes: gnl_DSMZ_unitig_0_quiver_consensus_6549105_6548059

11. D-Glyceraldehyde-3-phosphate:NAD+ oxidoreductase(phosphorylating), EC 1.2.1.12
   Phosphate + NAD + Glyceraldehyde3-phosphate <-> H+ + NADH + 1,3-Bisphospho-D-glycerate  (cytosol)
   Genes: gnl_DSMZ_unitig_0_quiver_consensus_2143366_2144766 or gnl_DSMZ_unitig_0_quiver_consensus_5284974_5285963 or gnl_DSMZ_unitig_0_quiver_consensus_6552226_6551234

12. ATP:3-phospho-D-glycerate 1-phosphotransferase, EC 2.7.2.3
   ATP + 3-Phosphoglycerate <-> ADP + 1,3-Bisphospho-D-glycerate  (cytosol)
   Genes: gnl_DSMZ_unitig_0_quiver_consensus_6551165_6550011

13. 2,3-bisphospho-D-glycerate 2-phosphohydrolase, EC 5.4.2.11, 3.1.3.13
   H2O + DPG -> Phosphate + 2 H+ + 3-Phosphoglycerate  (cytosol)

14. 2-Phospho-D-glycerate 2,3-phosphomutase, EC 5.4.2.12
   2-Phospho-D-glycerate <-> 3-Phosphoglycerate  (cytosol)
   Genes: gnl_DSMZ_unitig_0_quiver_consensus_448960_447434

15. alpha-D-Glucose 6-phosphate ketol-isomerase, EC 5.3.1.9
   D-glucose-6-phosphate <-> beta-D-Glucose 6-phosphate  (cytosol)
   Genes: gnl_DSMZ_unitig_0_quiver_consensus_6033052_6034668

16. 3-Phospho-D-erythronate hydro-lyase, EC 4.2.1.11
   3-Phospho-D-erythronate <-> H2O + Phosphoenol-4-deoxy-3-tetrulosonate  (cytosol)
   Genes: gnl_DSMZ_unitig_0_quiver_consensus_1349908_1351194

17. alpha-D-Glucose 6-phosphate ketol-isomerase, EC 5.3.1.9
   6-O-phosphonato-alpha-D-glucopyranose <-> 6-O-phosphonato-beta-D-fructofuranose  (cytosol)
   Genes: gnl_DSMZ_unitig_0_quiver_consensus_6033052_6034668

18. beta-D-Fructose 1,6-bisphosphate 1-phosphohydrolase, EC 3.1.3.11
   H2O + 1,6-di-O-phosphonato-beta-D-fructofuranose -> Phosphate + 6-O-phosphonato-beta-D-fructofuranose  (cytosol)
   Genes: gnl_DSMZ_unitig_0_quiver_consensus_471083_472090

19. Fructose-bisphosphatase, EC 3.1.3.11
   H2O + 1,6-di-O-phosphonato-beta-D-fructofuranose -> Phosphate + D-fructose-6-phosphate  (cytosol)
   Genes: gnl_DSMZ_unitig_0_quiver_consensus_471083_472090

Genes: gnl_DSMZ_unitig_0_quiver_consensus_1349908_1351194, gnl_DSMZ_unitig_0_quiver_consensus_471083_472090, gnl_DSMZ_unitig_0_quiver_consensus_6033052_6034668, gnl_DSMZ_unitig_0_quiver_consensus_938659_939411, gnl_DSMZ_unitig_0_quiver_consensus_2143366_2144766, gnl_DSMZ_unitig_0_quiver_consensus_5284974_5285963, gnl_DSMZ_unitig_0_quiver_consensus_6552226_6551234, gnl_DSMZ_unitig_0_quiver_consensus_6549105_6548059, gnl_DSMZ_unitig_0_quiver_consensus_6551165_6550011, gnl_DSMZ_unitig_0_quiver_consensus_448960_447434

Subsystem: gluconeogenesis III